One subsystem of Model Exported from COBRA Toolbox (hongzhonglu/yeast_GEM_multi_omics_analysis), a genome-scale metabolic model of Saccharomyces cerevisiae S288C: 4 reactions and 3 genes.

reaction | equation | compartment | EC | gene rule | PMID
aldehyde dehydrogenase (3-aminopropanal, NAD) | 3-aminopropanal + H2O + NAD → beta-alanine + 2 H+ + NADH | cytoplasm | - | HFD1 [YMR110C] or ALD3 [YMR169C] or ALD2 [YMR170C] | -
beta-alanine:2-oxoglutarate aminotransferase | 2-oxoglutarate + beta-alanine ⇌ L-glutamate + 3-oxopropanoate | cytoplasm | - | - | -
3-Oxopropanoate:NAD+ oxidoreductase (decarboxylating, CoA-acetylating) | CoA + NAD + 3-oxopropanoate → acetyl-CoA + CO2 + NADH | cytoplasm | - | - | -
3-Oxopropanoate:NADP+ oxidoreductase (decarboxylating, CoA-acetylating) | CoA + NADP(+) + 3-oxopropanoate → acetyl-CoA + CO2 + NADPH | cytoplasm | - | - | -

Genes: HFD1, ALD3, ALD2

Subsystem: Beta-alanine metabolism